Arginine and proline metabolism in an organism or community that the file does not name
Subsystem of AAA278O22 (celawson87/reverseEcology), a genome-scale metabolic model of an organism or community that the file does not name. It holds 17 reactions and 17 genes.
The model file names no subsystems; reactions are grouped by the subsystem or pathway that their identifiers have in BiGG, VMH, KEGG or MetaCyc, so a group may be only a fragment of its pathway.

- 2-Oxoglutarate + N-Acetylornithine ⇌ L-Glutamate + 2-Acetamido-5-oxopentanoate in the cytosol. N2-Acetyl-L-ornithine:2-oxoglutarate aminotransferase (EC 2.6.1.11), encoded by AAA278O22_CDS_819.
- ATP + L-Glutamate + H+ ⇌ ADP + L-Glutamyl 5-phosphate in the cytosol. ATP:L-glutamate 5-phosphotransferase (EC 2.7.2.11), encoded by AAA278O22_CDS_397.
- NADPH + L-Glutamyl 5-phosphate → NADP + Phosphate + L-Glutamate5-semialdehyde in the cytosol. L-Glutamate-5-semialdehyde:NADP+ 5-oxidoreductase (phosphorylationg) (EC 1.2.1.41), encoded by AAA278O22_CDS_396.
- H2O + NAD + L-Glutamate5-semialdehyde → NADH + L-Glutamate + 2 H+ in the cytosol. L-Glutamate 5-semialdehyde:NAD+ oxidoreductase (EC 1.2.1.88, 1.5.1.12), encoded by AAA278O22_CDS_199.
- Acetyl-CoA + L-Glutamate → CoA + H+ + N-Acetyl-L-glutamate in the cytosol. Acetyl-CoA:L-glutamate N-acetyltransferase (EC 2.3.1.1), encoded by AAA278O22_CDS_1107 or AAA278O22_CDS_817.
- L-Glutamate + N-Acetylornithine ⇌ Ornithine + N-Acetyl-L-glutamate in the cytosol. N2-Acetyl-L-ornithine:L-glutamate N-acetyltransferase (EC 2.3.1.35), encoded by AAA278O22_CDS_817.
- Ornithine + Carbamoylphosphate → Phosphate + 2 H+ + Citrulline in the cytosol. Carbamoyl-phosphate:L-ornithine carbamoyltransferase (EC 2.1.3.3), encoded by AAA278O22_CDS_155.
- ATP + H+ + N-Acetyl-L-glutamate ⇌ ADP + n-acetylglutamyl-phosphate in the cytosol. ATP:N-acetyl-L-glutamate 5-phosphotransferase (EC 2.7.2.8), encoded by AAA278O22_CDS_818.
- NADPH + n-acetylglutamyl-phosphate → NADP + Phosphate + 2-Acetamido-5-oxopentanoate in the cytosol. N-Acetyl-L-glutamate-5-semialdehyde:NADP+ 5-oxidoreductase (EC 1.2.1.38), encoded by AAA278O22_CDS_816.
- FAD + L-Proline ⇌ FADH2 + 1-Pyrroline-5-carboxylate in the cytosol. Proline dehydrogenase (EC 1.5.99.8), encoded by AAA278O22_CDS_199.
- O2 + D-Proline → H2O2 + 1-Pyrroline-2-carboxylate in the cytosol. D-Proline:oxygen oxidoreductase (deaminating) (EC 1.4.3.3), encoded by AAA278O22_CDS_950.
- NH3 + 2,5-Dioxopentanoate → H2O + H+ + 1-Pyrroline-4-hydroxy-2-carboxylate in the cytosol. 1-Pyrroline-4-hydroxy-2-carboxylate aminohydrolase (decyclizing) (EC 3.5.4.22), encoded by AAA278O22_CDS_953.
- H2O + NADP + 4-Aminobutanal → NADPH + 2 H+ + GABA in the cytosol. 4-Aminobutyraldehyde:NAD+ oxidoreductase (EC 1.2.1.3), encoded by AAA278O22_CDS_95 or AAA278O22_CDS_584 or AAA278O22_CDS_256 or AAA278O22_CDS_65.
- trans-4-Hydroxy-L-proline ⇌ cis-4-Hydroxy-D-proline in the cytosol. trans-4-Hydroxy-L-proline 2-epimerase (EC 5.1.1.8), encoded by AAA278O22_CDS_954.
- O2 + cis-4-Hydroxy-D-proline → H2O2 + 1-Pyrroline-4-hydroxy-2-carboxylate in the cytosol. cis-4-Hydroxy-D-proline:oxygen oxidoreductase (deaminating) (EC 1.4.3.3), encoded by AAA278O22_CDS_950.
- H2O + NAD + 4-Aminobutanal → NADH + 2 H+ + GABA in the cytosol. 4-aminobutanal:NAD+ 1-oxidoreductase (EC 1.2.1.-, 1.2.1.19, 1.2.1.3), encoded by AAA278O22_CDS_374 or (AAA278O22_CDS_95 or AAA278O22_CDS_584 or AAA278O22_CDS_256 or AAA278O22_CDS_65).
- FAD + trans-4-Hydroxy-L-proline ⇌ FADH2 + 3-Hydroxy-L-1-pyrroline-5-carboxylate in the cytosol. trans-4-Hydroxy-L-proline:NAD+ oxidoreductase (EC 1.5.-.-), encoded by AAA278O22_CDS_199.

Genes: AAA278O22_CDS_819, AAA278O22_CDS_199, AAA278O22_CDS_950, AAA278O22_CDS_953, AAA278O22_CDS_396, AAA278O22_CDS_397, AAA278O22_CDS_95, AAA278O22_CDS_584, AAA278O22_CDS_256, AAA278O22_CDS_65, AAA278O22_CDS_1107, AAA278O22_CDS_817, AAA278O22_CDS_816, AAA278O22_CDS_954, AAA278O22_CDS_374, AAA278O22_CDS_155, AAA278O22_CDS_818